One subsystem of SRR9206026.asm1 (Gibbons-Lab/2021_microbiome_course_data), a genome-scale metabolic model of an organism or community that the file does not name: 6 reactions and 3 genes.
The model file names no subsystems; reactions are grouped by the subsystem or pathway that their identifiers have in BiGG, VMH, KEGG or MetaCyc, so a group may be only a fragment of its pathway.

1. Iron transport from ferric dicitrate via ABC system  periplasm
   ATP [cytosol] + Fe(III)dicitrate [periplasm] + H2O [cytosol] => ADP [cytosol] + Fe(III)dicitrate [cytosol] + H+ [cytosol] + Phosphate [cytosol]
   Genes: k141_23_21 and k141_94_200

2. Ferric dicitrate chelation
   2 Citrate + Iron (Fe3+) <=> Fe(III)dicitrate  (cytosol)
   Genes: none (spontaneous)

3. Ferrypioverdine  Pputida specific  Ton dependent transport
   Ferrypyoverdine P putida KT2440 specific [extracellular space] + H+ [periplasm] => Ferrypyoverdine P putida KT2440 specific [periplasm] + H+ [cytosol]

4. Ferrypyoverdine  dissociation reduction  Pputida specific
   2 Ferrypyoverdine P putida KT2440 specific + Reduced pyrroloquinoline-quinone <=> 2 Fe2+ + 2 H+ + Pyrroloquinoline-quinone + 2 Pyoverdine P putida specific  (periplasm)

5. Pyoverdine export system
   ATP [cytosol] + H2O [cytosol] + Pyoverdine P putida specific [periplasm] => ADP [cytosol] + H+ [cytosol] + Phosphate [cytosol] + Pyoverdine P putida specific [extracellular space]
   Genes: k141_89_177

6. Ferripyoverdine complex formation  P putida KT2440 specific
   Iron (Fe3+) + Pyoverdine P putida specific <=> Ferrypyoverdine P putida KT2440 specific  (extracellular space)
   Genes: none (spontaneous)

Subsystem: Iron uptake and metabolism